Glycolysis / Gluconeogenesis in Saccharomyces cerevisiae S288C
Subsystem of Results_151006_Aerobic_0.25_iMM904_NADcorrected_1127_FTHFLm_g_m_n_c (tlawrence3/Tasmanian-Devil), a genome-scale metabolic model of Saccharomyces cerevisiae S288C. It holds 16 reactions and 31 genes.
The model file names no subsystems; reactions are grouped by the subsystem or pathway that their identifiers have in BiGG, VMH, KEGG or MetaCyc, so a group may be only a fragment of its pathway.

reaction | equation | compartment | EC | gene rule | PMID
Aldehyde dehydrogenase  acetylaldehyde  NAD   mitochondrial | Acetaldehyde => Acetate | mitochondrion | 1.2.1.3, 1.2.1.5 | ALD4 | -
Enolase | D Glycerate 2 phosphate <=> Phosphoenolpyruvate | cytosol | 4.2.1.11 | ERR2 or ENO1 or ENO2 or ERR1 or ERR3 | -
Pyruvate kinase | Phosphoenolpyruvate => Pyruvate | cytosol | 2.7.1.40 | CDC19 or PYK2 | -
Glucose 6 phosphate isomerase | beta D glucose 6 phosphate <=> D Fructose 6 phosphate | cytosol | 5.3.1.9 | PGI1 | -
Phosphofructokinase | D Fructose 6 phosphate => D Fructose 1 6 bisphosphate | cytosol | 2.7.1.11 | PFK1 and PFK2 | -
Fructose-bisphosphate aldolase | D Fructose 1 6 bisphosphate <=> Dihydroxyacetone_phosphate + Glyceraldehyde 3 phosphate | cytosol | 4.1.2.13 | FBA1 | -
Triose-phosphate isomerase | Dihydroxyacetone_phosphate <=> Glyceraldehyde 3 phosphate | cytosol | 5.3.1.1 | TPI1 | -
Glyceraldehyde-3-phosphate dehydrogenase | Glyceraldehyde 3 phosphate <=> 3 Phospho D glyceroyl phosphate | cytosol | 1.2.1.12, 1.2.1.59 | TDH1 or TDH2 or TDH3 | -
Phosphoglycerate kinase | 3 Phospho D glycerate <=> 3 Phospho D glyceroyl phosphate | cytosol | 2.7.2.3 | PGK1 | -
Fructose-bisphosphatase | D Fructose 1 6 bisphosphate => D Fructose 6 phosphate | cytosol | 3.1.3.11 | FBP1 | -
Glucose-6-phosphate isomerase | D Glucose 6 phosphate <=> D Fructose 6 phosphate | cytosol | 5.3.1.9 | PGI1 | -
Glycogen phosphorylase | Glycogen => D Glucose 1 phosphate | cytosol | - | GPH1 | -
Hexokinase (D-glucose:ATP) | D_Glucose => D Glucose 6 phosphate | cytosol | 2.7.1.1, 2.7.1.2 | HXK1 or HXK2 or GLK1 | -
Malate dehydrogenase  peroxisomal | L_Malate <=> Oxaloacetate | peroxisome | 1.1.1.299, 1.1.1.37 | MDH3 | -
Pyruvate dehydrogenase | Coenzyme_A + Pyruvate => Acetyl_CoA + CO2 | mitochondrion | 1.2.1, 1.2.1.51, 1.2.4.1 | (PDB1 and PDA1) and LAT1 and LPD1 and PDX1 | -
Phosphoglycerate mutase | D Glycerate 2 phosphate <=> 3 Phospho D glycerate | cytosol | 5.4.2.1, 5.4.2.11, 5.4.2.12 | GPM1 or GPM2 or GPM3 | -